Lahtvee2016 - Automatically generated model for S. cerevisiae - temp38_3 (BioModels MODEL1511100030): Arginine metabolism
Organism: Saccharomyces cerevisiae
12 reactions.

- 2 ATP + L-glutamine + CO2 + 2 H2O → 2 ADP + L-glutamate + carbamoyl phosphate + phosphate in the cytosol. Carbamoyl-phosphate synthase arginine-specific large chain (EC 6.3.5.5), no gene assigned.
- L-ornithine + carbamoyl phosphate → L-citrulline + phosphate in the cytosol. Ornithine carbamoyltransferase (EC 2.1.3.3), no gene assigned.
- ATP + L-aspartate + L-citrulline ⇌ AMP + N-(L-arginino)succinate + diphosphate in the cytosol. Argininosuccinate synthase (EC 6.3.4.5), no gene assigned.
- N-(L-arginino)succinate ⇌ fumarate + L-arginine in the cytosol. Argininosuccinate lyase (EC 4.3.2.1), no gene assigned.
- L-arginine + H2O → L-ornithine + urea in the cytosol. Arginase (EC 3.5.3.1), no gene assigned.
- L-ornithine + 2-oxoglutarate → L-glutamate 5-semialdehyde + L-glutamate in the cytosol. Ornithine aminotransferase (EC 2.6.1.13), no gene assigned.
- L-ornithine → putrescine + CO2 in the cytosol. Ornithine decarboxylase (EC 4.1.1.17), no gene assigned.
- acetyl-CoA + L-glutamate → CoA + N-acetyl-L-glutamate in the mitochondria. Amino-acid acetyltransferase (EC 2.3.1.1), no gene assigned.
- ATP + N-acetyl-L-glutamate → ADP + N-acetyl-L-gamma-glutamyl phosphate in the mitochondria. Acetylglutamate kinase (EC 2.7.2.8), no gene assigned.
- NADPH + N-acetyl-L-gamma-glutamyl phosphate → NADP(+) + N-acetyl-L-glutamate 5-semialdehyde + phosphate in the mitochondria. N-acetyl-gamma-glutamyl-phosphate reductase (EC 1.2.1.38), no gene assigned.
- L-glutamate + N-acetyl-L-glutamate 5-semialdehyde → 2-oxoglutarate + N2-acetyl-L-ornithine in the mitochondria. Acetylornithine aminotransferase, mitochondrial (EC 2.6.1.11), no gene assigned.
- L-glutamate + N2-acetyl-L-ornithine → L-ornithine + N-acetyl-L-glutamate in the mitochondria. Glutamate N-acetyltransferase (EC 2.3.1.35), no gene assigned.